Glycerophospholipid metabolism in Streptococcus pneumoniae 4075 00
Subsystem of AGORA2 Streptococcus pneumoniae 4075 00, a genome-scale metabolic model of Streptococcus pneumoniae 4075 00, version 2.01. It holds 123 reactions and 16 genes.

- 14-methyl-hexa-decanoyl-ACP + CoA <=> acyl carrier protein + fa12coa,Anteiso-C17:0 CoA Anteisoheptadecanoyl-CoA in the cytosol. 14-methyl-hexa-decanoyl-ACP[acyl-carrier-protein] transferase (EC 2.3.1.180), encoded by CN28_RS05140.
- 2-methylbutanoyl-CoA(4-) + acyl carrier protein <=> 2-methylbutanoyl-ACP,2-methylbutyryl-ACP + CoA in the cytosol. 2-methylbutanoyl-CoA[acyl-carrier-protein] transferase (EC 2.3.1.180), encoded by CN28_RS05140.
- 12-methyl-tetra-decanoyl-ACP + CoA <=> acyl carrier protein + fa4coa,Anteiso-C15:0 CoA Anteisopentadecanoyl-CoA in the cytosol. 12-methyl-tetra-decanoyl-ACP[acyl-carrier-protein] transferase (EC 2.3.1.180), encoded by CN28_RS05140.
- acyl carrier protein + isobutyryl-CoA(4-) <=> 2-methylpropionyl-ACP,isobutyryl-ACP + CoA in the cytosol. 2-methylpropionyl-CoA[acyl-carrier-protein] transferase (EC 2.3.1.180), encoded by CN28_RS05140.
- 14-methyl-pentadecanoyl-ACP + CoA <=> acyl carrier protein + fa6coa,Iso-C16:0 CoA Isohexadecanoyl-CoA in the cytosol. 14-methyl-pentadecanoyl-ACP[acyl-carrier-protein] transferase (EC 2.3.1.180), encoded by CN28_RS05140.
- 15-methyl-hexa-decanoyl-ACP + CoA <=> acyl carrier protein + fa11coa, Iso-C17:0 CoA Isoheptadecanoyl-CoA in the cytosol. 15-methyl-hexa-decanoyl-ACP[acyl-carrier-protein] transferase (EC 2.3.1.180), encoded by CN28_RS05140.
- 13-methyl-tetra-decanoyl-ACP + CoA <=> acyl carrier protein + fa3coa,Iso-C15:0 CoA Isopentadecanoyl-CoA in the cytosol. 13-methyl-tetra-decanoyl-ACP[acyl-carrier-protein] transferase (EC 2.3.1.180), encoded by CN28_RS05140.
- 12-methyl-tridecanoyl-ACP + CoA <=> acyl carrier protein + fa1coa,Iso-C14:0 CoA Isotetradecanoyl-CoA in the cytosol. 12-methyl-tridecanoyl-ACP[acyl-carrier-protein] transferase (EC 2.3.1.180), encoded by CN28_RS05140.
- acyl carrier protein + Isovaleryl-CoA <=> 3-methylbutanoyl-ACP,isovaleryl-ACP + CoA in the cytosol. 3-methylbutanoyl-CoA[acyl-carrier-protein] transferase (EC 2.3.1.180), encoded by CN28_RS05140.
- CoA + Palmitoyl-ACP (n-C16:0ACP) <=> acyl carrier protein + Palmitoyl-CoA (n-C16:0CoA) in the cytosol. hexadecanoyl-ACP[acyl-carrier-protein] transferase (EC 2.3.1.180), encoded by CN28_RS05140.
- CoA + Octadecanoyl-ACP (n-C18:0ACP) <=> acyl carrier protein + Stearoyl-CoA (n-C18:0CoA) in the cytosol. stearyl-ACP[acyl-carrier-protein] transferase (EC 2.3.1.180), encoded by CN28_RS05140.
- CoA + Myristoyl-ACP (n-C14:0ACP) <=> acyl carrier protein + Tetradecanoyl-CoA (n-C14:0CoA) in the cytosol. tetradecanoyl-ACP[acyl-carrier-protein] transferase (EC 2.3.1.180), encoded by CN28_RS05140.
- 1-tetradecanoyl-sn-glycerol 3-phosphate + Tetradecanoyl-CoA (n-C14:0CoA) => CoA + 1,2-ditetradecanoyl-sn-glycerol 3-phosphate in the cytosol. myristoyl-1-acylglycerol-3-phosphate O-acyltransferase (EC 2.3.1.51), encoded by CN28_RS10325.
- CTP + H+ + 1,2-ditetradecanoyl-sn-glycerol 3-phosphate => CDP-1,2-ditetradecanoylglycerol + Diphosphate in the cytosol. CDP-diacylglycerol synthetase (n-C14:0) (EC 2.7.7.41), encoded by CN28_RS04470.
- CDP-1,2-ditetradecanoylglycerol + Glycerol 3-phosphate => CMP + H+ + Phosphatidylglycerophosphate (ditetradecanoyl, n-C14:0) in the cytosol. Phosphatidylglycerol synthase (n-C14:0) (EC 2.7.8.5), encoded by CN28_RS13470.
- H2O + Phosphatidylglycerophosphate (ditetradecanoyl, n-C14:0) => Phosphatidylglycerol (ditetradecanoyl, n-C14:0) + phosphate in the cytosol. phosphatidylglycerol phosphate phosphatase (n-C14:0) (EC 3.1.3.27), encoded by CN28_RS11815.
- 2 Phosphatidylglycerol (ditetradecanoyl, n-C14:0) <=> cardiolipin (tetratetradecanoyl, n-C14:0) + Glycerol in the cytosol. myristoyl-cardiolipin synthase (EC 2.7.8.-), encoded by CN28_RS04160.
- 2 Phosphatidylglycerol (dihexadecanoyl, n-C16:0) <=> cardiolipin (tetrahexadecanoyl, n-C16:0) + Glycerol in the cytosol. palmitoyl-cardiolipin synthase (EC 2.7.8.-), encoded by CN28_RS04160.
- 2 Phosphatidylglycerol (dioctadecanoyl, n-C18:0) <=> cardiolipin (tetraoctadecanoyl, n-C18:0) + Glycerol in the cytosol. stearoyl-cardiolipin synthase (EC 2.7.8.-), encoded by CN28_RS04160.
- 2 Phosphatidylglycerol (12-methyl-tetradecanoyl, anteiso-C15) <=> cardiolipin (12-methyl-tetradecanoyl, anteiso-C15) + Glycerol in the cytosol. anteisopentadecanoyl-cardiolipin synthase (EC 2.7.8.-), encoded by CN28_RS04160.
- 2 Phosphatidylglycerol (14-methyl-hexadecanoyl, anteiso-C17) <=> cardiolipin (14-methyl-hexadecanoyl, anteiso-C17) + Glycerol in the cytosol. anteisoheptadecanoyl-cardiolipin synthase (EC 2.7.8.-), encoded by CN28_RS04160.
- 2 Phosphatidylglycerol (12-methyltridecanoyl, iso-C14) <=> cardiolipin (12-methyl-tridecanoyl, iso-C14) + Glycerol in the cytosol. isotetradecanoyl-cardiolipin synthase (EC 2.7.8.-), encoded by CN28_RS04160.
- 2 Phosphatidylglycerol (13-methyltetradecanoyl, iso-C15) <=> cardiolipin (13-methyl-tetradecanoyl, iso-C15) + Glycerol in the cytosol. isopentadecanoyl-cardiolipin synthase (EC 2.7.8.-), encoded by CN28_RS04160.
- 2 Phosphatidylglycerol (14-methylpentadecanoyl, iso-C16) <=> cardiolipin (14-methyl-pentadecanoyl, iso-C16) + Glycerol in the cytosol. isohexadecanoyl-cardiolipin synthase (EC 2.7.8.-), encoded by CN28_RS04160.
- 2 Phosphatidylglycerol (15-methyl-hexadecanoyl, iso-C17) <=> cardiolipin (15-methyl-hexadecanoyl, iso-C17) + Glycerol in the cytosol. isoheptadecanoyl-cardiolipin synthase (EC 2.7.8.-), encoded by CN28_RS04160.
- Glycerol + NAD+ => glycerone + H+ + NADH in the cytosol. Glycerol dehydrogenase (EC 1.1.1.6), encoded by CN28_RS04430.
- ATP + Glycerol => ADP + Glycerol 3-phosphate + H+ in the cytosol. Glycerol Kinase (EC 2.7.1.30), encoded by CN28_RS13280.
- Dodecanoyl-ACP (n-C12:0ACP) + Glycerol 3-phosphate => 1-acyl-sn-glycerol 3-phosphate(2-) + acyl carrier protein in the cytosol. glycerol-3-phosphate acyltransferase (C12:0) (EC 2.3.1.15), encoded by CN28_RS03360 and CN28_RS05880.
- 1-acyl-sn-glycerol 3-phosphate(2-) + Dodecanoyl-ACP (n-C12:0ACP) => acyl carrier protein + 1,2-didodecanoyl-sn-glycerol 3-phosphate in the cytosol. 1-tetradecanoyl-sn-glycerol 3-phosphate O-acyltransferase (n-C12:0) (EC 2.3.1.51), encoded by CN28_RS10325.
- CTP + H+ + 1,2-didodecanoyl-sn-glycerol 3-phosphate => CDP-1,2-didodecanoylglycerol + Diphosphate in the cytosol. CDP-diacylglycerol synthetase (n-C12:0) (EC 2.7.7.41), encoded by CN28_RS04470.
- CDP-1,2-didodecanoylglycerol + Glycerol 3-phosphate => CMP + H+ + Phosphatidylglycerophosphate (didodecanoyl, n-C12:0) in the cytosol. Phosphatidylglycerol synthase (n-C12:0) (EC 2.7.8.5), encoded by CN28_RS13470.
- H2O + Phosphatidylglycerophosphate (didodecanoyl, n-C12:0) => Phosphatidylglycerol (didodecanoyl, n-C12:0) + phosphate in the cytosol. phosphatidylglycerol phosphate phosphatase (n-C14:0) (EC 3.1.3.27), encoded by CN28_RS11815.
- Glycerol 3-phosphate + Myristoyl-ACP (n-C14:0ACP) => 1-tetradecanoyl-sn-glycerol 3-phosphate + acyl carrier protein in the cytosol. glycerol-3-phosphate acyltransferase (C14:0) (EC 2.3.1.15), encoded by CN28_RS05880 and CN28_RS03360.
- 1-tetradecanoyl-sn-glycerol 3-phosphate + Myristoyl-ACP (n-C14:0ACP) => acyl carrier protein + 1,2-ditetradecanoyl-sn-glycerol 3-phosphate in the cytosol. 1-tetradecanoyl-sn-glycerol 3-phosphate O-acyltransferase (n-C14:0) (EC 2.3.1.51), encoded by CN28_RS10325.
- Glycerol 3-phosphate + cis-tetradec-7-enoyl-[acyl-carrier protein] (n-C14:1) => 1-tetradec-7-enoyl-sn-glycerol 3-phosphate + acyl carrier protein in the cytosol. glycerol-3-phosphate acyltransferase (C14:1) (EC 2.3.1.15), encoded by CN28_RS05880 and CN28_RS03360.
- 1-tetradec-7-enoyl-sn-glycerol 3-phosphate + cis-tetradec-7-enoyl-[acyl-carrier protein] (n-C14:1) => acyl carrier protein + 1,2-ditetradec-7-enoyl-sn-glycerol 3-phosphate in the cytosol. 1-tetradec-7-enoyl-sn-glycerol 3-phosphate O-acyltransferase (n-C14:1) (EC 2.3.1.51), encoded by CN28_RS10325.
- CTP + H+ + 1,2-ditetradec-7-enoyl-sn-glycerol 3-phosphate => CDP-1,2-ditetradec-7-enoylglycerol + Diphosphate in the cytosol. CDP-diacylglycerol synthetase (n-C14:1) (EC 2.7.7.41), encoded by CN28_RS04470.
- CDP-1,2-ditetradec-7-enoylglycerol + Glycerol 3-phosphate => CMP + H+ + Phosphatidylglycerophosphate (ditetradec-7-enoyl, n-C14:1) in the cytosol. Phosphatidylglycerol synthase (n-C14:1) (EC 2.7.8.5), encoded by CN28_RS13470.
- H2O + Phosphatidylglycerophosphate (ditetradec-7-enoyl, n-C14:1) => Phosphatidylglycerol (ditetradec-7-enoyl, n-C14:1) + phosphate in the cytosol. phosphatidylglycerol phosphate phosphatase (n-C14:1) (EC 3.1.3.27), encoded by CN28_RS11815.
- Glycerol 3-phosphate + Palmitoyl-ACP (n-C16:0ACP) => 1-hexadecanoyl-sn-glycerol 3-phosphate + acyl carrier protein in the cytosol. glycerol-3-phosphate acyltransferase (C16:0) (EC 2.3.1.15), encoded by CN28_RS03360 and CN28_RS05880.
- 1-hexadecanoyl-sn-glycerol 3-phosphate + Palmitoyl-CoA (n-C16:0CoA) => CoA + 1,2-dihexadecanoyl-sn-glycerol 3-phosphate in the cytosol. palmitoyl-1-acylglycerol-3-phosphate O-acyltransferase (EC 2.3.1.51), encoded by CN28_RS10325.
- CTP + H+ + 1,2-dihexadecanoyl-sn-glycerol 3-phosphate => CDP-1,2-dihexadecanoylglycerol + Diphosphate in the cytosol. CDP-diacylglycerol synthetase (n-C16:0) (EC 2.7.7.41), encoded by CN28_RS04470.
- CDP-1,2-dihexadecanoylglycerol + Glycerol 3-phosphate => CMP + H+ + Phosphatidylglycerophosphate (dihexadecanoyl, n-C16:0) in the cytosol. Phosphatidylglycerol synthase (n-C16:0) (EC 2.7.8.5), encoded by CN28_RS13470.
- H2O + Phosphatidylglycerophosphate (dihexadecanoyl, n-C16:0) => Phosphatidylglycerol (dihexadecanoyl, n-C16:0) + phosphate in the cytosol. phosphatidylglycerol phosphate phosphatase (n-C16:0) (EC 3.1.3.27), encoded by CN28_RS11815.
- 1-hexadecanoyl-sn-glycerol 3-phosphate + Palmitoyl-ACP (n-C16:0ACP) => acyl carrier protein + 1,2-dihexadecanoyl-sn-glycerol 3-phosphate in the cytosol. 1-hexadecanoyl-sn-glycerol 3-phosphate O-acyltransferase (n-C16:0) (EC 2.3.1.51), encoded by CN28_RS10325.
- Glycerol 3-phosphate + cis-hexadec-9-enoyl-[acyl-carrier protein] (n-C16:1) => 1-hexadec-9-enoyl-sn-glycerol 3-phosphate + acyl carrier protein in the cytosol. glycerol-3-phosphate acyltransferase (C16:1) (EC 2.3.1.15), encoded by CN28_RS05880 and CN28_RS03360.
- 1-hexadec-9-enoyl-sn-glycerol 3-phosphate + cis-hexadec-9-enoyl-[acyl-carrier protein] (n-C16:1) => acyl carrier protein + 1,2-dihexadec-9-enoyl-sn-glycerol 3-phosphate in the cytosol. 1-hexadec-7-enoyl-sn-glycerol 3-phosphate O-acyltransferase (n-C16:1) (EC 2.3.1.51), encoded by CN28_RS10325.
- CTP + H+ + 1,2-dihexadec-9-enoyl-sn-glycerol 3-phosphate => CDP-1,2-dihexadec-9-enoylglycerol + Diphosphate in the cytosol. CDP-diacylglycerol synthetase (n-C16:1) (EC 2.7.7.41), encoded by CN28_RS04470.
- CDP-1,2-dihexadec-9-enoylglycerol + Glycerol 3-phosphate => CMP + H+ + Phosphatidylglycerophosphate (dihexadec-9-enoyl, n-C16:1) in the cytosol. Phosphatidylglycerol synthase (n-C16:1) (EC 2.7.8.5), encoded by CN28_RS13470.
- H2O + Phosphatidylglycerophosphate (dihexadec-9-enoyl, n-C16:1) => Phosphatidylglycerol (dihexadec-9-enoyl, n-C16:1) + phosphate in the cytosol. phosphatidylglycerol phosphate phosphatase (n-C16:1) (EC 3.1.3.27), encoded by CN28_RS11815.
- Glycerol 3-phosphate + Octadecanoyl-ACP (n-C18:0ACP) => 1-octadecanoyl-sn-glycerol 3-phosphate + acyl carrier protein in the cytosol. glycerol-3-phosphate acyltransferase (C18:0) (EC 2.3.1.15), encoded by CN28_RS03360 and CN28_RS05880.
- 1-octadecanoyl-sn-glycerol 3-phosphate + Stearoyl-CoA (n-C18:0CoA) => CoA + 1,2-dioctadecanoyl-sn-glycerol 3-phosphate in the cytosol. stearoyl-1-acylglycerol-3-phosphate O-acyltransferase (EC 2.3.1.51), encoded by CN28_RS10325.
- CTP + H+ + 1,2-dioctadecanoyl-sn-glycerol 3-phosphate => CDP-1,2-dioctadecanoylglycerol + Diphosphate in the cytosol. CDP-diacylglycerol synthetase (n-C18:0) (EC 2.7.7.41), encoded by CN28_RS04470.
- CDP-1,2-dioctadecanoylglycerol + Glycerol 3-phosphate => CMP + H+ + Phosphatidylglycerophosphate (dioctadecanoyl, n-C18:0) in the cytosol. Phosphatidylglycerol synthase (n-C18:0) (EC 2.7.8.5), encoded by CN28_RS13470.
- H2O + Phosphatidylglycerophosphate (dioctadecanoyl, n-C18:0) => Phosphatidylglycerol (dioctadecanoyl, n-C18:0) + phosphate in the cytosol. phosphatidylglycerol phosphate phosphatase (n-C18:0) (EC 3.1.3.27), encoded by CN28_RS11815.
- CDP-1,2-dioctadecanoylglycerol + L-serine => CMP + H+ + phosphatidylserine (dioctadecanoyl, n-C18:0) in the cytosol. Phosphatidylserine syntase (n-C18:0) (EC 2.7.8.8), no gene assigned.
- H+ + phosphatidylserine (dioctadecanoyl, n-C18:0) => CO2 + phosphatidylethanolamine (dioctadecanoyl, n-C18:0) in the cytosol. Phosphatidylserine decarboxylase (n-C18:0) (EC 4.1.1.65), no gene assigned.
- H2O + 1,2-dioctadecanoyl-sn-glycerol 3-phosphate => 1,2-Diacyl-sn-glycerol (dioctadecanoyl, n-C18:0) + phosphate in the cytosol. Phosphatidate phosphatase (n-C18:0) (EC 3.1.3.4), no gene assigned.
- 1,2-Diacyl-sn-glycerol (dioctadecanoyl, n-C18:0) + ATP => ADP + H+ + 1,2-dioctadecanoyl-sn-glycerol 3-phosphate in the cytosol. diacylglycerol kinase (n-C18:0) (EC 2.7.1.107), encoded by CN28_RS06435.
- 1-octadecanoyl-sn-glycerol 3-phosphate + Octadecanoyl-ACP (n-C18:0ACP) => acyl carrier protein + 1,2-dioctadecanoyl-sn-glycerol 3-phosphate in the cytosol. 1-octadecanoyl-sn-glycerol 3-phosphate O-acyltransferase (n-C18:0) (EC 2.3.1.51), encoded by CN28_RS10325.
- Glycerol 3-phosphate + cis-octadec-11-enoyl-[acyl-carrier protein] (n-C18:1) => 1-octadec-11-enoyl-sn-glycerol 3-phosphate + acyl carrier protein in the cytosol. glycerol-3-phosphate acyltransferase (C18:1) (EC 2.3.1.15), encoded by CN28_RS05880 and CN28_RS03360.
- 1-octadec-11-enoyl-sn-glycerol 3-phosphate + cis-octadec-11-enoyl-[acyl-carrier protein] (n-C18:1) => acyl carrier protein + 1,2-dioctadec-11-enoyl-sn-glycerol 3-phosphate in the cytosol. 1-octadec-7-enoyl-sn-glycerol 3-phosphate O-acyltransferase (n-C18:1) (EC 2.3.1.51), encoded by CN28_RS10325.
- CTP + H+ + 1,2-dioctadec-11-enoyl-sn-glycerol 3-phosphate => CDP-1,2-dioctadec-11-enoylglycerol + Diphosphate in the cytosol. CDP-diacylglycerol synthetase (n-C18:1) (EC 2.7.7.41), encoded by CN28_RS04470.
- CDP-1,2-dioctadec-11-enoylglycerol + Glycerol 3-phosphate => CMP + H+ + Phosphatidylglycerophosphate (dioctadec-11-enoyl, n-C18:1) in the cytosol. Phosphatidylglycerol synthase (n-C18:1) (EC 2.7.8.5), encoded by CN28_RS13470.
- H2O + Phosphatidylglycerophosphate (dioctadec-11-enoyl, n-C18:1) => Phosphatidylglycerol (dioctadec-11-enoyl, n-C18:1) + phosphate in the cytosol. phosphatidylglycerol phosphate phosphatase (n-C18:1) (EC 3.1.3.27), encoded by CN28_RS11815.
- fa4coa,Anteiso-C15:0 CoA Anteisopentadecanoyl-CoA + Glycerol 3-phosphate + H+ => 1-anteisopentadecanoyl-sn-glycerol 3-phosphate (12-methyl-tetradecanoyl, anteiso-C15) + CoA in the cytosol. anteisopentadecanoyl-glycerol-3-phosphate O-acyltransferase (EC 2.3.1.15), encoded by CN28_RS03360 and CN28_RS05880.
- 1-anteisopentadecanoyl-sn-glycerol 3-phosphate (12-methyl-tetradecanoyl, anteiso-C15) + fa4coa,Anteiso-C15:0 CoA Anteisopentadecanoyl-CoA => CoA + H+ + 1,2-dianteisopentadecanoyl-sn-glycerol 3-phosphate (12-methyl-tetradecanoyl, anteiso-C15) in the cytosol. anteisopentadecanoyl-1-acylglycerol-3-phosphate O-acyltransferase (EC 2.3.1.51), encoded by CN28_RS10325.
- CTP + H+ + 1,2-dianteisopentadecanoyl-sn-glycerol 3-phosphate (12-methyl-tetradecanoyl, anteiso-C15) => CDP-1,2-dianteisopentadecanoylglycerol (12-methyl-tetradecanoyl, anteiso-C15) + Diphosphate in the cytosol. anteisopentadecanoyl-phosphatidate cytidylyltransferase (EC 2.7.7.41), encoded by CN28_RS04470.
- CDP-1,2-dianteisopentadecanoylglycerol (12-methyl-tetradecanoyl, anteiso-C15) + Glycerol 3-phosphate => CMP + H+ + Phosphatidylglycerophosphate (12-methyl-tetradecanoyl, anteiso-C15) in the cytosol. anteisopentadecanoyl-CDPdiacylglycerolsn-glycerol-3-phosphate 3-phosphatidyltransferase (EC 2.7.8.5), encoded by CN28_RS13470.
- H2O + Phosphatidylglycerophosphate (12-methyl-tetradecanoyl, anteiso-C15) => Phosphatidylglycerol (12-methyl-tetradecanoyl, anteiso-C15) + phosphate in the cytosol. anteisopentadecanoyl-Phosphatidylglycerophosphate phosphohydrolase (EC 3.1.3.27), encoded by CN28_RS11815.
- fa12coa,Anteiso-C17:0 CoA Anteisoheptadecanoyl-CoA + Glycerol 3-phosphate => 1-anteisoheptadecanoyl-sn-glycerol 3-phosphate (14-methyl-hexadecanoyl, anteiso-C17) + CoA in the cytosol. anteisoheptadecanoyl-glycerol-3-phosphate O-acyltransferase (EC 2.3.1.15), encoded by CN28_RS03360 and CN28_RS05880.
- 1-anteisoheptadecanoyl-sn-glycerol 3-phosphate (14-methyl-hexadecanoyl, anteiso-C17) + fa12coa,Anteiso-C17:0 CoA Anteisoheptadecanoyl-CoA => CoA + 1,2-dianteisoheptadecanoyl-sn-glycerol 3-phosphate (14-methyl-hexadecanoyl, anteiso-C17) in the cytosol. anteisoheptadecanoyl-1-acylglycerol-3-phosphate O-acyltransferase (EC 2.3.1.51), encoded by CN28_RS10325.
- CTP + H+ + 1,2-dianteisoheptadecanoyl-sn-glycerol 3-phosphate (14-methyl-hexadecanoyl, anteiso-C17) => CDP-1,2-dianteisoheptadecanoylglycerol (14-methyl-hexadecanoyl, anteiso-C17) + Diphosphate in the cytosol. anteisoheptadecanoyl-phosphatidate cytidylyltransferase (EC 2.7.7.41), encoded by CN28_RS04470.
- CDP-1,2-dianteisoheptadecanoylglycerol (14-methyl-hexadecanoyl, anteiso-C17) + Glycerol 3-phosphate => CMP + H+ + Phosphatidylglycerophosphate (14-methyl-hexadecanoyl, anteiso-C17) in the cytosol. anteisoheptadecanoyl-CDPdiacylglycerolsn-glycerol-3-phosphate 3-phosphatidyltransferase (EC 2.7.8.5), encoded by CN28_RS13470.
- H2O + Phosphatidylglycerophosphate (14-methyl-hexadecanoyl, anteiso-C17) => Phosphatidylglycerol (14-methyl-hexadecanoyl, anteiso-C17) + phosphate in the cytosol. anteisoheptadecanoyl-Phosphatidylglycerophosphate phosphohydrolase (EC 3.1.3.27), encoded by CN28_RS11815.
- CDP-1,2-dianteisoheptadecanoylglycerol (14-methyl-hexadecanoyl, anteiso-C17) + L-serine => CMP + H+ + Phosphatidylserine (14-methyl-hexadecanoyl, anteiso-C17) in the cytosol. anteisoheptadecanoyl-CDPdiacylglycerol-serine O-phosphatidyltransferase (EC 2.7.8.8), no gene assigned.
- H+ + Phosphatidylserine (14-methyl-hexadecanoyl, anteiso-C17) => CO2 + Phosphatidylethanolamine (14-methyl-hexadecanoyl, anteiso-C17) in the cytosol. anteisoheptadecanoyl-phosphatidylserine decarboxylase (EC 4.1.1.65), no gene assigned.
- H2O + 1,2-dianteisoheptadecanoyl-sn-glycerol 3-phosphate (14-methyl-hexadecanoyl, anteiso-C17) => 1,2-Dianteisoheptadecanoyl-sn-glycerol + phosphate in the cytosol. anteisoheptadecanoyl-phosphatidic acid phosphatase (EC 3.1.3.4), no gene assigned.
- 1,2-Dianteisoheptadecanoyl-sn-glycerol + UDPglucose <=> H+ + Monoglucosyl-1,2 dianteisoheptadecanoylglycerol + UDP in the cytosol. anteisoheptadecanoyl-UDP-glucosyltransferase (monoglucosyl), no gene assigned.
- Monoglucosyl-1,2 dianteisoheptadecanoylglycerol + UDPglucose <=> Diglucosyl-1,2 dianteisoheptadecanoylglycerol + H+ + UDP in the cytosol. anteisoheptadecanoyl-UDP-glucosyltransferase (diglucosyl), no gene assigned.
- 1,2-Dianteisoheptadecanoyl-sn-glycerol + ATP => ADP + H+ + 1,2-dianteisoheptadecanoyl-sn-glycerol 3-phosphate (14-methyl-hexadecanoyl, anteiso-C17) in the cytosol. anteisoheptadecanoyl-Diacylglycerol kinase (EC 2.7.1.107), encoded by CN28_RS06435.
- Glycerol 3-phosphate + H+ + fa1coa,Iso-C14:0 CoA Isotetradecanoyl-CoA => 1-isotetradecanoyl-sn-glycerol 3-phosphate (12-methyl-tridecanoyl, iso-C14) + CoA in the cytosol. isotetradecanoyl-glycerol-3-phosphate O-acyltransferase (EC 2.3.1.15), encoded by CN28_RS03360 and CN28_RS05880.
- 1-isotetradecanoyl-sn-glycerol 3-phosphate (12-methyl-tridecanoyl, iso-C14) + fa1coa,Iso-C14:0 CoA Isotetradecanoyl-CoA => CoA + H+ + 1,2-diisotetradecanoyl-sn-glycerol 3-phosphate (12-methyl-tridecanoyl, iso-C14) in the cytosol. isotetradecanoyl-1-acylglycerol-3-phosphate O-acyltransferase (EC 2.3.1.51), encoded by CN28_RS10325.
- CTP + H+ + 1,2-diisotetradecanoyl-sn-glycerol 3-phosphate (12-methyl-tridecanoyl, iso-C14) => CDP-1,2-diisotetradecanoylglycerol (12-methyl-tridecanoyl, iso-C14) + Diphosphate in the cytosol. isotetradecanoyl-phosphatidate cytidylyltransferase (EC 2.7.7.41), encoded by CN28_RS04470.
- CDP-1,2-diisotetradecanoylglycerol (12-methyl-tridecanoyl, iso-C14) + Glycerol 3-phosphate => CMP + H+ + Phosphatidylglycerophosphate (12-methyltridecanoyl, iso-C14) in the cytosol. isotetradecanoyl-CDPdiacylglycerolsn-glycerol-3-phosphate 3-phosphatidyltransferase (EC 2.7.8.5), encoded by CN28_RS13470.
- H2O + Phosphatidylglycerophosphate (12-methyltridecanoyl, iso-C14) => Phosphatidylglycerol (12-methyltridecanoyl, iso-C14) + phosphate in the cytosol. isotetradecanoyl-Phosphatidylglycerophosphate phosphohydrolase (EC 3.1.3.27), encoded by CN28_RS11815.
- Glycerol 3-phosphate + H+ + fa3coa,Iso-C15:0 CoA Isopentadecanoyl-CoA => 1-isopentadecanoyl-sn-glycerol 3-phosphate (13-methyl-tetradecanoyl, iso-C15) + CoA in the cytosol. isopentadecanoyl-glycerol-3-phosphate O-acyltransferase (EC 2.3.1.15), encoded by CN28_RS05880 and CN28_RS03360.
- 1-isopentadecanoyl-sn-glycerol 3-phosphate (13-methyl-tetradecanoyl, iso-C15) + fa3coa,Iso-C15:0 CoA Isopentadecanoyl-CoA => CoA + H+ + 1,2-diisopentadecanoyl-sn-glycerol 3-phosphate (13-methyl-tetradecanoyl, iso-C15) in the cytosol. isopentadecanoyl-1-acylglycerol-3-phosphate O-acyltransferase (EC 2.3.1.51), encoded by CN28_RS10325.
- CTP + H+ + 1,2-diisopentadecanoyl-sn-glycerol 3-phosphate (13-methyl-tetradecanoyl, iso-C15) => CDP-1,2-diisopentadecanoylglycerol (13-methyl-tetradecanoyl, iso-C15) + Diphosphate in the cytosol. isopentadecanoyl-phosphatidate cytidylyltransferase (EC 2.7.7.41), encoded by CN28_RS04470.
- CDP-1,2-diisopentadecanoylglycerol (13-methyl-tetradecanoyl, iso-C15) + Glycerol 3-phosphate => CMP + H+ + Phosphatidylglycerophosphate (13-methyltetradecanoyl, iso-C15) in the cytosol. isopentadecanoyl-CDPdiacylglycerolsn-glycerol-3-phosphate 3-phosphatidyltransferase (EC 2.7.8.5), encoded by CN28_RS13470.
- H2O + Phosphatidylglycerophosphate (13-methyltetradecanoyl, iso-C15) => Phosphatidylglycerol (13-methyltetradecanoyl, iso-C15) + phosphate in the cytosol. isopentadecanoyl-Phosphatidylglycerophosphate phosphohydrolase (EC 3.1.3.27), encoded by CN28_RS11815.
- Glycerol 3-phosphate + H+ + fa6coa,Iso-C16:0 CoA Isohexadecanoyl-CoA => 1-isohexadecanoyl-sn-glycerol 3-phosphate (14-methyl-pentadecanoyl, iso-C16) + CoA in the cytosol. isohexadecanoyl-glycerol-3-phosphate O-acyltransferase (EC 2.3.1.15), encoded by CN28_RS05880 and CN28_RS03360.
- 1-isohexadecanoyl-sn-glycerol 3-phosphate (14-methyl-pentadecanoyl, iso-C16) + fa6coa,Iso-C16:0 CoA Isohexadecanoyl-CoA => CoA + H+ + 1,2-diisohexadecanoyl-sn-glycerol 3-phosphate (14-methyl-pentadecanoyl, iso-C16) in the cytosol. isohexadecanoyl-1-acylglycerol-3-phosphate O-acyltransferase (EC 2.3.1.51), encoded by CN28_RS10325.
- CTP + H+ + 1,2-diisohexadecanoyl-sn-glycerol 3-phosphate (14-methyl-pentadecanoyl, iso-C16) => CDP-1,2-diisohexadecanoylglycerol (14-methyl-pentadecanoyl, iso-C16) + Diphosphate in the cytosol. isohexadecanoyl-phosphatidate cytidylyltransferase (EC 2.7.7.41), encoded by CN28_RS04470.
- CDP-1,2-diisohexadecanoylglycerol (14-methyl-pentadecanoyl, iso-C16) + Glycerol 3-phosphate => CMP + H+ + Phosphatidylglycerophosphate (14-methylpentadecanoyl, iso-C16) in the cytosol. isohexadecanoyl-CDPdiacylglycerolsn-glycerol-3-phosphate 3-phosphatidyltransferase (EC 2.7.8.5), encoded by CN28_RS13470.
- H2O + Phosphatidylglycerophosphate (14-methylpentadecanoyl, iso-C16) => Phosphatidylglycerol (14-methylpentadecanoyl, iso-C16) + phosphate in the cytosol. isohexadecanoyl-Phosphatidylglycerophosphate phosphohydrolase (EC 3.1.3.27), encoded by CN28_RS11815.
- Glycerol 3-phosphate + fa11coa, Iso-C17:0 CoA Isoheptadecanoyl-CoA => 1-isoheptadecanoyl-sn-glycerol 3-phosphate (15-methyl-hexadecanoyl, iso-C17) + CoA in the cytosol. isoheptadecanoyl-glycerol-3-phosphate O-acyltransferase (EC 2.3.1.15), encoded by CN28_RS05880 and CN28_RS03360.
- 1-isoheptadecanoyl-sn-glycerol 3-phosphate (15-methyl-hexadecanoyl, iso-C17) + fa11coa, Iso-C17:0 CoA Isoheptadecanoyl-CoA => CoA + 1,2-diisoheptadecanoyl-sn-glycerol 3-phosphate (15-methyl-hexadecanoyl, iso-C17) in the cytosol. isoheptadecanoyl-1-acylglycerol-3-phosphate O-acyltransferase (EC 2.3.1.51), encoded by CN28_RS10325.
- CTP + H+ + 1,2-diisoheptadecanoyl-sn-glycerol 3-phosphate (15-methyl-hexadecanoyl, iso-C17) => CDP-1,2-diisoheptadecanoylglycerol (15-methyl-hexadecanoyl, iso-C17) + Diphosphate in the cytosol. isoheptadecanoyl-phosphatidate cytidylyltransferase (EC 2.7.7.41), encoded by CN28_RS04470.
- CDP-1,2-diisoheptadecanoylglycerol (15-methyl-hexadecanoyl, iso-C17) + Glycerol 3-phosphate => CMP + H+ + Phosphatidylglycerophosphate (15-methyl-hexadecanoyl, iso-C17) in the cytosol. isoheptadecanoyl-CDPdiacylglycerolsn-glycerol-3-phosphate 3-phosphatidyltransferase (EC 2.7.8.5), encoded by CN28_RS13470.
- H2O + Phosphatidylglycerophosphate (15-methyl-hexadecanoyl, iso-C17) => Phosphatidylglycerol (15-methyl-hexadecanoyl, iso-C17) + phosphate in the cytosol. isoheptadecanoyl-Phosphatidylglycerophosphate phosphohydrolase (EC 3.1.3.27), encoded by CN28_RS11815.
- CDP-1,2-diisoheptadecanoylglycerol (15-methyl-hexadecanoyl, iso-C17) + L-serine => CMP + H+ + Phosphatidylserine (15-methyl-hexadecanoyl, iso-C17) in the cytosol. isoheptadecanoyl-CDPdiacylglycerol-serine O-phosphatidyltransferase (EC 2.7.8.8), no gene assigned.
- H+ + Phosphatidylserine (15-methyl-hexadecanoyl, iso-C17) => CO2 + Phosphatidylethanolamine (15-methyl-hexadecanoyl, iso-C17) in the cytosol. isoheptadecanoyl-phosphatidylserine decarboxylase (EC 4.1.1.65), no gene assigned.
- H2O + 1,2-diisoheptadecanoyl-sn-glycerol 3-phosphate (15-methyl-hexadecanoyl, iso-C17) => 1,2-Diisoheptadecanoyl-sn-glycerol + phosphate in the cytosol. isoheptadecanoyl-phosphatidic acid phosphatase (EC 3.1.3.4), no gene assigned.
- 1,2-Diisoheptadecanoyl-sn-glycerol + ATP => ADP + H+ + 1,2-diisoheptadecanoyl-sn-glycerol 3-phosphate (15-methyl-hexadecanoyl, iso-C17) in the cytosol. isoheptadecanoyl-Diacylglycerol kinase (EC 2.7.1.107), encoded by CN28_RS06435.
- CTP + Glycerol 3-phosphate + H+ => CDPglycerol + Diphosphate in the cytosol. glycerol-3-phosphate cytidylyltransferase (EC 2.7.7.39), no gene assigned.
- Glycerol 3-phosphate + NAD+ <=> Dihydroxyacetone phosphate + H+ + NADH in the cytosol. Glycerol-3-Phosphate Dehydrogenase (NAD) (EC 1.1.1.94), encoded by CN28_RS12825.
- Glycerol 3-phosphate + NADP+ => Dihydroxyacetone phosphate + H+ + NADPH in the cytosol. glycerol-3-phosphate dehydrogenase (NADP) (EC 1.1.1.94), encoded by CN28_RS12825.
- Glycerol 3-phosphate + O2 => Dihydroxyacetone phosphate + Hydrogen peroxide in the cytosol. glycerol 3 phosphate oxidase (EC 1.1.3.21), encoded by CN28_RS13275.
- Acetyl-CoA + H2O + 2,3,4,5-Tetrahydrodipicolinate <=> N Acetyl L 2 amino 6 oxopimelate + CoA in the cytosol. apolipoprotein N acyl transferase (EC 2.3.1.-), encoded by 760873.3.29.peg.
- 1,2-Diacyl-sn-glycerol (didodecanoyl, n-C12:0) + ATP => ADP + H+ + 1,2-didodecanoyl-sn-glycerol 3-phosphate in the cytosol. diacylglycerol kinase (n-C12:0) (EC 2.7.1.107), encoded by CN28_RS06435.
- 1,2-Diacyl-sn-glycerol (ditetradecanoyl, n-C14:0) + ATP => ADP + H+ + 1,2-ditetradecanoyl-sn-glycerol 3-phosphate in the cytosol. diacylglycerol kinase (n-C14:0) (EC 2.7.1.107), encoded by CN28_RS06435.
- 1,2-Diacyl-sn-glycerol (ditetradec-7-enoyl, n-C14:1) + ATP => ADP + H+ + 1,2-ditetradec-7-enoyl-sn-glycerol 3-phosphate in the cytosol. diacylglycerol kinase (n-C14:1) (EC 2.7.1.107), encoded by CN28_RS06435.
- 1,2-Diacyl-sn-glycerol (dihexadecanoyl, n-C16:0) + ATP => ADP + H+ + 1,2-dihexadecanoyl-sn-glycerol 3-phosphate in the cytosol. diacylglycerol kinase (n-C16:0) (EC 2.7.1.107), encoded by CN28_RS06435.
- 1,2-Diacyl-sn-glycerol (dihexadec-9-enoyl, n-C16:1) + ATP => ADP + H+ + 1,2-dihexadec-9-enoyl-sn-glycerol 3-phosphate in the cytosol. diacylglycerol kinase (n-C16:1) (EC 2.7.1.107), encoded by CN28_RS06435.
- 1,2-Diacyl-sn-glycerol (dioctadec-11-enoyl, n-C18:1) + ATP => ADP + H+ + 1,2-dioctadec-11-enoyl-sn-glycerol 3-phosphate in the cytosol. diacylglycerol kinase (n-C18:1) (EC 2.7.1.107), encoded by CN28_RS06435.
- sn-Glycero-3-phosphocholine + H2O => Choline + Glycerol 3-phosphate + H+ in the cytosol. Glycerophosphodiester Phosphodiesterase (Glycerophosphocholine) (EC 3.1.4.2, 3.1.4.46), encoded by CN28_RS06565 or CN28_RS11870.
- sn-Glycero-3-phosphoethanolamine + H2O => Ethanolamine + Glycerol 3-phosphate + H+ in the cytosol. Glycerophosphodiester phosphodiesterase (Glycerophosphoethanolamine) (EC 3.1.4.46), encoded by CN28_RS06565 or CN28_RS11870.
- Glycerophosphoglycerol + H2O => Glycerol 3-phosphate + Glycerol + H+ in the cytosol. Glycerophosphodiester phosphodiesterase (Glycerophosphoglycerol) (EC 3.1.4.46), encoded by CN28_RS06565 or CN28_RS11870.
- 1,2-Dianteisopentadecanoyl-sn-glycerol + ATP => ADP + H+ + 1,2-dianteisopentadecanoyl-sn-glycerol 3-phosphate (12-methyl-tetradecanoyl, anteiso-C15) in the cytosol. anteisopentadecanoyl-Diacylglycerol kinase (EC 2.7.1.107), encoded by CN28_RS06435.
- 1,2-Diisohexadecanoyl-sn-glycerol + ATP => ADP + H+ + 1,2-diisohexadecanoyl-sn-glycerol 3-phosphate (14-methyl-pentadecanoyl, iso-C16) in the cytosol. isohexadecanoyl-Diacylglycerol kinase (EC 2.7.1.107), encoded by CN28_RS06435.
- 1,2-Diisopentadecanoyl-sn-glycerol + ATP => ADP + H+ + 1,2-diisopentadecanoyl-sn-glycerol 3-phosphate (13-methyl-tetradecanoyl, iso-C15) in the cytosol. isopentadecanoyl-Diacylglycerol kinase (EC 2.7.1.107), encoded by CN28_RS06435.
- 1,2-Diisotetradecanoyl-sn-glycerol + ATP => ADP + H+ + 1,2-diisotetradecanoyl-sn-glycerol 3-phosphate (12-methyl-tridecanoyl, iso-C14) in the cytosol. isotetradecanoyl-Diacylglycerol kinase (EC 2.7.1.107), encoded by CN28_RS06435.